Tyrosine metabolism in Ezakiella massiliensis
Subsystem of 1852374.3 (emmamglass/ProbioticsAndWomensHealth), a genome-scale metabolic model of Ezakiella massiliensis. It holds 3 reactions and 1 gene.
The model file names no subsystems; reactions are grouped by the subsystem or pathway that their identifiers have in BiGG, VMH, KEGG or MetaCyc, so a group may be only a fragment of its pathway.
The model names genes by KEGG entries, such as ctc:CTC_00818. These are probably homologs, not this organism's own genes.

1. L-Tyrosine Phenol-Lyase (Deaminating; Pyruvate-Forming), EC 4.1.99.2
   L-Tyrosine + H2O → Phenol + Pyruvate + NH3  (cytosol)
   Genes: ctc:CTC_00818

2. 1,2-Benzenediol:oxygen oxidoreductase, EC 1.10.3.1
   2 L-Tyrosine + O2 → 2 L-Dopa  (cytosol)

3. 3,4-Dihydroxy-L-Phenylalanine:Oxygen Oxidoreductase, EC 1.10.3.1
   2 L-Dopa + O2 → 2 Dopaquinone + 2 H2O  (cytosol)